AGORA2 Bifidobacterium breve JCM 7019: CoA synthesis
Organism: Bifidobacterium breve JCM 7019
7 reactions and 6 genes.

1. acyl-carrier protein synthase, EC 2.7.8.7
   apoprotein + CoA -> acyl carrier protein + H+ + adenosine 3,5-bismonophosphate(4-)  (cytosol)
   Genes: B7019_RS01625
   MetaNetX MNXR81542

2. 2 dehydropantoate 2 reductase, EC 1.1.1.169
   2-Dehydropantoate + H+ + NADPH <-> NADP+ + (R)-Pantoate  (cytosol)
   Genes: B7019_RS00520 or B7019_RS00525
   MetaNetX MNXR1788

3. Pantothenate Kinase, EC 2.7.1.33
   ATP + (R)-Pantothenate -> D-4-Phosphopantothenate + ADP + H+  (cytosol)
   Genes: B7019_RS02470
   Rhea 16376; KEGG R03018; MetaNetX MNXR103050

4. Phosphopantothenate-Cysteine Ligase, EC 6.3.2.-, 6.3.2.5
   D-4-Phosphopantothenate + ATP + L-cysteine -> N-((R)-4-Phosphopantothenoyl)-L-cysteine + AMP + H+ + Diphosphate  (cytosol)
   Rhea 25159; KEGG R04230; MetaNetX MNXR103120

5. Phosphopantothenoylcysteine Decarboxylase, EC 4.1.1.36
   N-((R)-4-Phosphopantothenoyl)-L-cysteine + H+ -> CO2 + Pantetheine 4-phosphate  (cytosol)
   Rhea 16796; KEGG R03269; MetaNetX MNXR103098

6. Phosphopantetheine Adenylyltransferase (Ec 2.7.7.3)
   ATP + H+ + Pantetheine 4-phosphate -> Dephospho-CoA + Diphosphate  (cytosol)
   Genes: B7019_RS01815
   MetaNetX MNXR4514

7. Dephospho Coenzyme A Kinase, EC 2.7.1.24
   ATP + Dephospho-CoA -> ADP + CoA + H+  (cytosol)
   Genes: B7019_RS03660
   Rhea 18248; KEGG R00130; MetaNetX MNXR97762

Genes: B7019_RS01625, B7019_RS03660, B7019_RS00520, B7019_RS00525, B7019_RS02470, B7019_RS01815